Pathway: Biosynthesis of secondary metabolites - Trachypithecus francoisi (Francois's langur) (part 1 of 3)
KEGG pathway tfn01110
Organism: Trachypithecus francoisi (Francois's langur) (Eukaryotes > Animals > Mammals > Primates)
Derived from the reference map by orthology, which does not show that the pathway is active here.
Class: Pathway map

Heme biosynthesis, animals and fungi, glycine => heme (module M00868, complete in this genome):
(1) Glycine <=> 5-Aminolevulinate. Succinyl-CoA + Glycine <=> 5-Aminolevulinate + CoA + CO2 (R00830, EC 2.3.1.37). Catalysed by 5-aminolevulinate synthase: ALAS2 (117078252), ALAS1 (117082647).
(2) 5-Aminolevulinate <=> Porphobilinogen. 2 5-Aminolevulinate <=> Porphobilinogen + 2 H2O (R00036, EC 4.2.1.24). Catalysed by porphobilinogen synthase: ALAD (117098800).
(3) Porphobilinogen <=> Hydroxymethylbilane. 4 Porphobilinogen + H2O <=> Hydroxymethylbilane + 4 Ammonia (R00084, EC 2.5.1.61). Catalysed by hydroxymethylbilane synthase: HMBS (117080403).
(4) Hydroxymethylbilane <=> Uroporphyrinogen III. Hydroxymethylbilane <=> Uroporphyrinogen III + H2O (R03165, EC 4.2.1.75). Catalysed by uroporphyrinogen-III synthase: UROS (117065042).
(5) Uroporphyrinogen III <=> Coproporphyrinogen III. Uroporphyrinogen III <=> Coproporphyrinogen III + 4 CO2 (R03197, EC 4.1.1.37). Catalysed by uroporphyrinogen decarboxylase: UROD (117092685).
(6) Coproporphyrinogen III <=> Protoporphyrinogen IX. Coproporphyrinogen III + Oxygen <=> Protoporphyrinogen IX + 2 CO2 + 2 H2O (R03220, EC 1.3.3.3). Catalysed by coproporphyrinogen III oxidase: CPOX (117083615).
(7) Protoporphyrinogen IX <=> Protoporphyrin. Protoporphyrinogen IX + 3 Oxygen <=> Protoporphyrin + 3 Hydrogen peroxide (R03222, EC 1.3.3.4). Catalysed by protoporphyrinogen/coproporphyrinogen III oxidase: PPOX (117074756).
(8) Protoporphyrin <=> Heme. Protoporphyrin + Fe2+ <=> Heme + 2 H+ (R00310, EC 4.98.1.1). Catalysed by protoporphyrin/coproporphyrin ferrochelatase: FECH (117099141).

C5 isoprenoid biosynthesis, mevalonate pathway (module M00095, complete in this genome):
(1) Acetyl-CoA <=> Acetoacetyl-CoA. 2 Acetyl-CoA <=> CoA + Acetoacetyl-CoA (R00238, EC 2.3.1.16, 2.3.1.9). Catalysed by acetyl-CoA C-acetyltransferase: 117064789, ACAT1 (117081545), ACAT2 (117096926); acetyl-CoA acyltransferase 2: ACAA2 (117063912), 117083992; acetyl-CoA acyltransferase: HADHB (117062603); acetyl-CoA acyltransferase 1: ACAA1 (117083884).
(2) Acetoacetyl-CoA + Acetyl-CoA <=> (S)-3-Hydroxy-3-methylglutaryl-CoA. (S)-3-Hydroxy-3-methylglutaryl-CoA + CoA <=> Acetyl-CoA + H2O + Acetoacetyl-CoA (R01978, EC 2.3.3.10). Catalysed by hydroxymethylglutaryl-CoA synthase: HMGCS1 (117065081), HMGCS2 (117076529).
(3) (S)-3-Hydroxy-3-methylglutaryl-CoA <=> (R)-Mevalonate. (R)-Mevalonate + CoA + 2 NADP+ <=> (S)-3-Hydroxy-3-methylglutaryl-CoA + 2 NADPH + 2 H+ (R02082, EC 1.1.1.34). Catalysed by hydroxymethylglutaryl-CoA reductase (NADPH): HMGCR (117065272).
(4) (R)-Mevalonate <=> (R)-5-Phosphomevalonate. ATP + (R)-Mevalonate <=> ADP + (R)-5-Phosphomevalonate (R02245, EC 2.7.1.36). Catalysed by mevalonate kinase: MVK (117089434).
(5) (R)-5-Phosphomevalonate <=> (R)-5-Diphosphomevalonate. ATP + (R)-5-Phosphomevalonate <=> ADP + (R)-5-Diphosphomevalonate (R03245, EC 2.7.4.2). Catalysed by phosphomevalonate kinase: PMVK (117075167).
(6) (R)-5-Diphosphomevalonate <=> Isopentenyl diphosphate. ATP + (R)-5-Diphosphomevalonate <=> ADP + Orthophosphate + Isopentenyl diphosphate + CO2 (R01121, EC 4.1.1.33). Catalysed by diphosphomevalonate decarboxylase: MVD (117088202).
(7) Isopentenyl diphosphate <=> Dimethylallyl diphosphate (R01123, EC 5.3.3.2). Catalysed by isopentenyl-diphosphate Delta-isomerase: IDI1 (117082105), IDI2 (117082106).

C10-C20 isoprenoid biosynthesis, non-plant eukaryotes (module M00367, complete in this genome):
(1) Dimethylallyl diphosphate + Isopentenyl diphosphate <=> Geranyl diphosphate. Dimethylallyl diphosphate + Isopentenyl diphosphate <=> Diphosphate + Geranyl diphosphate (R01658, EC 2.5.1.1). Catalysed by farnesyl diphosphate synthase: FDPS (117074566); geranylgeranyl diphosphate synthase, type III: GGPS1 (117076615).
(2) Geranyl diphosphate + Isopentenyl diphosphate <=> trans,trans-Farnesyl diphosphate. Geranyl diphosphate + Isopentenyl diphosphate <=> Diphosphate + trans,trans-Farnesyl diphosphate (R02003, EC 2.5.1.10). Catalysed by farnesyl diphosphate synthase: FDPS; geranylgeranyl diphosphate synthase, type III: GGPS1.
(3) trans,trans-Farnesyl diphosphate + Isopentenyl diphosphate <=> Geranylgeranyl diphosphate. trans,trans-Farnesyl diphosphate + Isopentenyl diphosphate <=> Diphosphate + Geranylgeranyl diphosphate (R02061, EC 2.5.1.29). Catalysed by geranylgeranyl diphosphate synthase, type III: GGPS1.

Ergocalciferol biosynthesis, FPP => ergosterol/ergocalciferol (module M00102, partly present):
(1) trans,trans-Farnesyl diphosphate <=> Presqualene diphosphate. 2 trans,trans-Farnesyl diphosphate <=> Diphosphate + Presqualene diphosphate (R00702, EC 2.5.1.21). Catalysed by farnesyl-diphosphate farnesyltransferase: FDFT1 (117063482).
(2) Presqualene diphosphate <=> Squalene. Presqualene diphosphate + NADPH + H+ <=> Diphosphate + Squalene + NADP+ (R02872, EC 2.5.1.21). Catalysed by farnesyl-diphosphate farnesyltransferase: FDFT1.
(3) Squalene <=> (S)-2,3-Epoxysqualene. Squalene + Oxygen + [Reduced NADPH---hemoprotein reductase] <=> (S)-2,3-Epoxysqualene + [Oxidized NADPH---hemoprotein reductase] + H2O (R02874, EC 1.14.14.17). Catalysed by squalene monooxygenase: SQLE (117079024).
(4) (S)-2,3-Epoxysqualene <=> Lanosterol (R03199, EC 5.4.99.7). Catalysed by lanosterol synthase: LSS (117095879).
(5) Lanosterol <=> 4,4-Dimethyl-5alpha-cholesta-8,14,24-trien-3beta-ol. Lanosterol + 3 [Reduced NADPH---hemoprotein reductase] + 3 Oxygen <=> 4,4-Dimethyl-5alpha-cholesta-8,14,24-trien-3beta-ol + Formate + 3 [Oxidized NADPH---hemoprotein reductase] + 4 H2O (R05640, EC 1.14.14.154). Catalysed by sterol 14alpha-demethylase: 117073642.
(6) 4,4-Dimethyl-5alpha-cholesta-8,14,24-trien-3beta-ol <=> 14-Demethyllanosterol. 14-Demethyllanosterol + NADP+ <=> 4,4-Dimethyl-5alpha-cholesta-8,14,24-trien-3beta-ol + NADPH + H+ (R05639, EC 1.3.1.70). Catalysed by Delta14-sterol reductase: TM7SF2 (117081206); Delta14-sterol reductase (lamin-B receptor): LBR (117076126).
(7) 14-Demethyllanosterol <=> 4alpha-Methylzymosterol-4-carboxylate. 14-Demethyllanosterol + 6 Ferrocytochrome b5 + 3 Oxygen + 6 H+ <=> 4alpha-Methylzymosterol-4-carboxylate + 6 Ferricytochrome b5 + 4 H2O (R07509, EC 1.14.18.9). Catalysed by methylsterol monooxygenase: MSMO1 (117086094).
(8) 4alpha-Methylzymosterol-4-carboxylate <=> 3-Keto-4-methylzymosterol. 4alpha-Methylzymosterol-4-carboxylate + NADP+ <=> 3-Keto-4-methylzymosterol + NADPH + H+ + CO2 (R07494, EC 1.1.1.170). Catalysed by sterol-4alpha-carboxylate 3-dehydrogenase (decarboxylating): NSDHL (117078175).
(9) 3-Keto-4-methylzymosterol <=> 4alpha-Methylzymosterol. 3-Keto-4-methylzymosterol + NADPH + H+ <=> 4alpha-Methylzymosterol + NADP+ (R07495, EC 1.1.1.270). Catalysed by 17beta-estradiol 17-dehydrogenase / 3beta-hydroxysteroid 3-dehydrogenase: HSD17B7 (117074787).
(10) 4alpha-Methylzymosterol <=> 4alpha-Carboxy-5alpha-cholesta-8,24-dien-3beta-ol. 4alpha-Methylzymosterol + 6 Ferrocytochrome b5 + 3 Oxygen + 6 H+ <=> 4alpha-Carboxy-5alpha-cholesta-8,24-dien-3beta-ol + 6 Ferricytochrome b5 + 4 H2O (R12403, EC 1.14.18.9). Catalysed by methylsterol monooxygenase: MSMO1.
(11) 4alpha-Carboxy-5alpha-cholesta-8,24-dien-3beta-ol <=> Zymosterone. 4alpha-Carboxy-5alpha-cholesta-8,24-dien-3beta-ol + NADP+ <=> Zymosterone + NADPH + H+ + CO2 (R12404, EC 1.1.1.170). Catalysed by sterol-4alpha-carboxylate 3-dehydrogenase (decarboxylating): NSDHL.
(12) Zymosterone <=> Zymosterol. Zymosterone + NADPH + H+ <=> Zymosterol + NADP+ (R12405, EC 1.1.1.270). Catalysed by 17beta-estradiol 17-dehydrogenase / 3beta-hydroxysteroid 3-dehydrogenase: HSD17B7.
(13) Zymosterol <=> Fecosterol. Reaction R04427. No gene is listed for this step.
(14) Fecosterol => Episterol. Reaction R07497. No gene is listed for this step.
(15) Episterol <=> 5-Dehydroepisterol. Episterol + 2 Ferrocytochrome b5 + Oxygen + 2 H+ <=> 5-Dehydroepisterol + 2 Ferricytochrome b5 + 2 H2O (R07491, EC 1.14.19.20). Catalysed by Delta7-sterol 5-desaturase: SC5D (117079880).
(16) 5-Dehydroepisterol <=> Ergosta-5,7,22,24(28)-tetraen-3beta-ol. Reaction R07506. No gene is listed for this step.
(17) Ergosta-5,7,22,24(28)-tetraen-3beta-ol <=> Ergosterol. Reaction R05641. No gene is listed for this step.
(18) Ergosterol => Vitamin D2. Ergosterol + hn <=> Vitamin D2 (R03677). Non-enzymatic.

Photorespiration (module M00532, partly present):
(1) D-Ribulose 1,5-bisphosphate <=> 2-Phosphoglycolate + 3-Phospho-D-glycerate. Reaction R03140. No gene is listed for this step.
(2) 2-Phosphoglycolate <=> Glycolate. 2-Phosphoglycolate + H2O <=> Glycolate + Orthophosphate (R01334, EC 3.1.3.18). Catalysed by phosphoglycolate phosphatase: PGP (117097802).
(3) Glycolate + Oxygen <=> Glyoxylate + Hydrogen peroxide (R00475, EC 1.1.3.15). Catalysed by (S)-2-hydroxy-acid oxidase: HAO1 (117068477), HAO2 (117075362).
(4) Hydrogen peroxide <=> Oxygen. 2 Hydrogen peroxide <=> Oxygen + 2 H2O (R00009, EC 1.11.1.6). Catalysed by catalase: CAT (117081787).
(5) From the product of step 3: Glyoxylate + L-Glutamate <=> 2-Oxoglutarate + Glycine. Glycine + 2-Oxoglutarate <=> Glyoxylate + L-Glutamate (R00372, EC 2.6.1.44). Catalysed by alanine-glyoxylate transaminase / (R)-3-amino-2-methylpropionate-pyruvate transaminase: AGXT2 (117065012); alanine-glyoxylate transaminase / serine-glyoxylate transaminase / serine-pyruvate transaminase: AGXT (117094283).
* Alternative to step 5: Glyoxylate => Glycine. L-Alanine + Glyoxylate <=> Pyruvate + Glycine (R00369, EC 2.6.1.44). Catalysed by alanine-glyoxylate transaminase / (R)-3-amino-2-methylpropionate-pyruvate transaminase: AGXT2; alanine-glyoxylate transaminase / serine-glyoxylate transaminase / serine-pyruvate transaminase: AGXT.
(6) Glycine <=> L-Serine. 5,10-Methylenetetrahydrofolate + Glycine + H2O <=> Tetrahydrofolate + L-Serine (R00945, EC 2.1.2.1). Catalysed by glycine hydroxymethyltransferase: SHMT1 (117074650), SHMT2 (117089893).
(7) L-Serine + Glyoxylate <=> Hydroxypyruvate + Glycine (R00588, EC 2.6.1.45). Catalysed by alanine-glyoxylate transaminase / serine-glyoxylate transaminase / serine-pyruvate transaminase: AGXT.
(8) Hydroxypyruvate <=> D-Glycerate. D-Glycerate + NAD+ <=> Hydroxypyruvate + NADH + H+ (R01388, EC 1.1.1.81). Catalysed by glyoxylate/hydroxypyruvate reductase: GRHPR (117098976). Alternatively: D-Glycerate + NADP+ <=> Hydroxypyruvate + NADPH + H+ (R01392, EC 1.1.1.79, 1.1.1.81). Catalysed by glyoxylate/hydroxypyruvate reductase: GRHPR.
(9) D-Glycerate <=> 3-Phospho-D-glycerate. Reaction R01514. No gene is listed for this step.
(10) From the product of step 7: Glycine <=> Ammonia. Glycine + Tetrahydrofolate + NAD+ <=> 5,10-Methylenetetrahydrofolate + Ammonia + CO2 + NADH + H+ (R01221, EC 1.4.1.27). Catalysed by glycine cleavage system P protein (glycine dehydrogenase): GLDC (117098565); dihydrolipoyl dehydrogenase: DLD (117073372); glycine cleavage system T protein (aminomethyltransferase): AMT (117081419); glycine cleavage system H protein: 117066910, 117076210, 117082865, 117083360, GCSH (117088105), 117088193, 117094766.

Ornithine-ammonia cycle (module M00978, partly present):
(1) Ammonia <=> L-Glutamine. ATP + L-Glutamate + Ammonia <=> ADP + Orthophosphate + L-Glutamine (R00253, EC 6.3.1.2). Catalysed by glutamine synthetase: GLUL (117075840), 117099022.
(2) L-Glutamine <=> Carbamoyl phosphate. 2 ATP + L-Glutamine + HCO3- + H2O <=> 2 ADP + Orthophosphate + L-Glutamate + Carbamoyl phosphate (R00575, EC 6.3.5.5). Catalysed by carbamoyl-phosphate synthase / aspartate carbamoyltransferase / dihydroorotase: CAD (117062568).
(3) Carbamoyl phosphate <=> L-Citrulline. Carbamoyl phosphate + L-Ornithine <=> Orthophosphate + L-Citrulline (R01398, EC 2.1.3.3). Catalysed by ornithine carbamoyltransferase: OTC (117078533).
(4) L-Citrulline <=> N-(L-Arginino)succinate. ATP + L-Citrulline + L-Aspartate <=> AMP + Diphosphate + N-(L-Arginino)succinate (R01954, EC 6.3.4.5). Catalysed by argininosuccinate synthase: 117064487, 117073064, ASS1 (117073287).
(5) N-(L-Arginino)succinate <=> L-Arginine. N-(L-Arginino)succinate <=> Fumarate + L-Arginine (R01086, EC 4.3.2.1). Catalysed by argininosuccinate lyase: ASL (117072920).
(6) L-Arginine <=> CO2 + Ammonia. Reaction R13308. No gene is listed for this step.

Glyoxylate cycle (module M00012, partly present):
(1) Acetyl-CoA + Oxaloacetate <=> Citrate. Citrate + CoA <=> Acetyl-CoA + H2O + Oxaloacetate (R00351, EC 2.3.3.1). Catalysed by citrate synthase: CS (117089937).
(2) Citrate <=> cis-Aconitate. Citrate <=> cis-Aconitate + H2O (R01325, EC 4.2.1.3). Catalysed by aconitate hydratase: ACO2 (117096413), 117098275, ACO1 (117098703).
(3) cis-Aconitate <=> Isocitrate. Isocitrate <=> cis-Aconitate + H2O (R01900, EC 4.2.1.3). Catalysed by aconitate hydratase: ACO2, 117098275, ACO1.
(4) Isocitrate <=> Glyoxylate. Reaction R00479. No gene is listed for this step.
(5) Acetyl-CoA + Glyoxylate => (S)-Malate. Reaction R00472 or R00473 then R10612. No gene is listed for this step.
(6) (S)-Malate <=> Oxaloacetate. (S)-Malate + NAD+ <=> Oxaloacetate + NADH + H+ (R00342, EC 1.1.1.37). Catalysed by malate dehydrogenase: MDH1 (117099720); malate dehydrogenase: 117069587, MDH2 (117072477), 117074680.

Further reactions:
* Obtusifoliol <=> 4alpha-Methyl-5alpha-ergosta-8,14,24(28)-trien-3beta-ol. Obtusifoliol + 3 [Reduced NADPH---hemoprotein reductase] + 3 Oxygen <=> 4alpha-Methyl-5alpha-ergosta-8,14,24(28)-trien-3beta-ol + Formate + 3 [Oxidized NADPH---hemoprotein reductase] + 4 H2O (R05731, EC 1.14.14.154). Catalysed by sterol 14alpha-demethylase: 117073642.
* 4alpha-Methyl-5alpha-ergosta-8,14,24(28)-trien-3beta-ol <=> 4alpha-Methylfecosterol. 4alpha-Methyl-5alpha-ergosta-8,14,24(28)-trien-3beta-ol + NADPH + H+ <=> 4alpha-Methylfecosterol + NADP+ (R07483, EC 1.3.1.70). Catalysed by Delta14-sterol reductase: TM7SF2.
* 4alpha-Methylfecosterol <=> 24-Methylenelophenol (R07484, EC 5.3.3.5). Catalysed by cholestenol Delta-isomerase: EBP (117077373).
* Delta7-Avenasterol <=> 5-Dehydroavenasterol. Delta7-Avenasterol + 2 Ferrocytochrome b5 + Oxygen + 2 H+ <=> 5-Dehydroavenasterol + 2 Ferricytochrome b5 + 2 H2O (R07486, EC 1.14.19.20). Catalysed by Delta7-sterol 5-desaturase: SC5D.
* 5-Dehydroavenasterol <=> Isofucosterol (R07487, EC 1.3.1.21). Catalysed by 7-dehydrocholesterol reductase: DHCR7 (117080058).
* Isofucosterol <=> beta-Sitosterol. Isofucosterol + NADPH + H+ <=> beta-Sitosterol + NADP+ (R07488, EC 1.3.1.-). Catalysed by Delta24-sterol reductase: DHCR24 (117091964).
* 5-Dehydroepisterol <=> 24-Methylenecholesterol (R07492, EC 1.3.1.21). Catalysed by 7-dehydrocholesterol reductase: DHCR7.
* 24-Methylenecholesterol <=> Campesterol. 24-Methylenecholesterol + NADPH + H+ <=> Campesterol + NADP+ (R07493, EC 1.3.1.-). Catalysed by Delta24-sterol reductase: DHCR24.
* OPC8-CoA <=> trans-2-Enoyl-OPC8-CoA. OPC8-CoA + FAD <=> trans-2-Enoyl-OPC8-CoA + FADH2 (R07888, EC 1.3.3.6). Catalysed by acyl-CoA oxidase: ACOX1 (117066703), ACOX3 (117085083).
* 3-Oxo-OPC8-CoA <=> OPC6-CoA. OPC6-CoA + Acetyl-CoA <=> CoA + 3-Oxo-OPC8-CoA (R07891, EC 2.3.1.16). Catalysed by acetyl-CoA acyltransferase 1: ACAA1.
* OPC6-CoA <=> trans-2-Enoyl-OPC6-CoA. OPC6-CoA + FAD <=> trans-2-Enoyl-OPC6-CoA + FADH2 (R07892, EC 1.3.3.6). Catalysed by acyl-CoA oxidase: ACOX1, ACOX3.
* 3-Oxo-OPC6-CoA <=> OPC4-CoA. OPC4-CoA + Acetyl-CoA <=> CoA + 3-Oxo-OPC6-CoA (R07895, EC 2.3.1.16). Catalysed by acetyl-CoA acyltransferase 1: ACAA1.
* OPC4-CoA <=> trans-2-Enoyl-OPC4-CoA. OPC4-CoA + FAD <=> trans-2-Enoyl-OPC4-CoA + FADH2 (R07896, EC 1.3.3.6). Catalysed by acyl-CoA oxidase: ACOX1, ACOX3.
* 3-Oxo-OPC4-CoA <=> (+)-7-Isojasmonic acid CoA. (+)-7-Isojasmonic acid CoA + Acetyl-CoA <=> CoA + 3-Oxo-OPC4-CoA (R07899, EC 2.3.1.16). Catalysed by acetyl-CoA acyltransferase 1: ACAA1.
* 3-Methyl-2-oxobutanoic acid <=> L-Valine. L-Valine + 2-Oxoglutarate <=> 3-Methyl-2-oxobutanoic acid + L-Glutamate (R01214, EC 2.6.1.42). Catalysed by branched-chain amino acid aminotransferase: BCAT1 (117090386), BCAT2 (117091527).
* (S)-3-Methyl-2-oxopentanoic acid <=> L-Isoleucine. L-Isoleucine + 2-Oxoglutarate <=> (S)-3-Methyl-2-oxopentanoic acid + L-Glutamate (R02199, EC 2.6.1.42). Catalysed by branched-chain amino acid aminotransferase: BCAT1, BCAT2.
* L-Glutamate <=> L-Glutamyl-tRNA(Glu). tRNA(Glu) + L-Glutamate + ATP <=> L-Glutamyl-tRNA(Glu) + Diphosphate + AMP (R05578, EC 6.1.1.17). Catalysed by glutamyl-tRNA synthetase: EARS2 (117087493); bifunctional glutamyl/prolyl-tRNA synthetase: EPRS1 (117076837).
* Riboflavin <=> FMN. ATP + Riboflavin <=> ADP + FMN (R00549, EC 2.7.1.26). Catalysed by riboflavin kinase: 117096440, RFK (117098449).
* FMN <=> FAD. ATP + FMN <=> Diphosphate + FAD (R00161, EC 2.7.7.2). Catalysed by FAD synthetase: FLAD1 (117075162).
* 4-Hydroxybenzoate + all-trans-Polyprenyl diphosphate <=> 4-Hydroxy-3-polyprenylbenzoate. all-trans-Polyprenyl diphosphate + 4-Hydroxybenzoate <=> 4-Hydroxy-3-polyprenylbenzoate + Diphosphate (R05000, EC 2.5.1.39). Catalysed by 4-hydroxybenzoate polyprenyltransferase: COQ2 (117085380).
* 2-Methoxy-6-all-trans-polyprenyl-1,4-benzoquinol <=> 5-Methoxy-2-methyl-3-(all-trans-polyprenyl)benzene-1,4-diol. S-Adenosyl-L-methionine + 2-Methoxy-6-all-trans-polyprenyl-1,4-benzoquinol <=> S-Adenosyl-L-homocysteine + 5-Methoxy-2-methyl-3-(all-trans-polyprenyl)benzene-1,4-diol (R09737, EC 2.1.1.201). Catalysed by 2-methoxy-6-polyprenyl-1,4-benzoquinol methylase: COQ5 (117089293).
* 5-Methoxy-2-methyl-3-(all-trans-polyprenyl)benzene-1,4-diol <=> 3-Demethylubiquinol. 5-Methoxy-2-methyl-3-(all-trans-polyprenyl)benzene-1,4-diol + Reduced acceptor + Oxygen <=> 3-Demethylubiquinol + Acceptor + H2O (R12067, EC 1.14.99.60). Catalysed by 3-demethoxyubiquinol 3-hydroxylase: 117080010, COQ7 (117097596).
* D-Fructose 6-phosphate <=> D-Mannose 6-phosphate. D-Mannose 6-phosphate <=> D-Fructose 6-phosphate (R00772, EC 5.3.1.8). Catalysed by mannose-6-phosphate isomerase: MPI (117070357).
* D-Mannose 6-phosphate <=> D-Mannose 1-phosphate (R01818, EC 5.4.2.8). Catalysed by phosphomannomutase: PMM1 (117096409), PMM2 (117097673).
* D-Mannose 1-phosphate <=> GDP-mannose. GTP + D-Mannose 1-phosphate <=> Diphosphate + GDP-mannose (R00885, EC 2.7.7.13). Catalysed by mannose-1-phosphate guanylyltransferase: GMPPB (117081566), GMPPA (117094479).
* L-Galactose <=> L-Galactono-1,4-lactone. L-Galactose + NAD+ <=> L-Galactono-1,4-lactone + NADH + H+ (R07675, EC 1.1.1.122). Catalysed by D-threo-aldose 1-dehydrogenase: HSD17B14 (117091528).
* L-Methionine <=> S-Adenosyl-L-methionine. Orthophosphate + Diphosphate + S-Adenosyl-L-methionine <=> ATP + L-Methionine + H2O (R00177, EC 2.5.1.6). Catalysed by S-adenosylmethionine synthetase: MAT2A (117062131), MAT2B (117065506), MAT1A (117082298).
* L-Tryptophan <=> Tryptamine. L-Tryptophan <=> Tryptamine + CO2 (R00685, EC 4.1.1.105, 4.1.1.28). Catalysed by aromatic-L-amino-acid/L-tryptophan decarboxylase: DDC (117073448).
* Amylose <=> Starch (R02110, EC 2.4.1.18). Catalysed by 1,4-alpha-glucan branching enzyme: GBE1 (117083659).
* L-Aspartate <=> beta-Alanine. L-Aspartate <=> beta-Alanine + CO2 (R00489, EC 4.1.1.11, 4.1.1.15). Catalysed by glutamate decarboxylase: GAD2 (117082431), GAD1 (117094873); sulfinoalanine decarboxylase / aspartate 1-decarboxylase: GADL1 (117084289), CSAD (117090050).
* dTDP-glucose <=> dTDP-4-oxo-6-deoxy-D-glucose. dTDP-glucose <=> dTDP-4-oxo-6-deoxy-D-glucose + H2O (R06513, EC 4.2.1.46). Catalysed by dTDP-glucose 4,6-dehydratase: TGDS (117063612).
* Phenylpyruvate <=> L-Phenylalanine. L-Phenylalanine + 2-Oxoglutarate <=> Phenylpyruvate + L-Glutamate (R00694, EC 2.6.1.1, 2.6.1.5). Catalysed by tyrosine aminotransferase: TAT (117088011); aspartate aminotransferase, cytoplasmic: GOT1 (117068718), GOT1L1 (117092261); aspartate aminotransferase, mitochondrial: 117062085, GOT2 (117087885).
* 24-Methylenecholesterol <=> 24-epi-Campesterol. 24-Methylenecholesterol + NADPH + H+ <=> 24-epi-Campesterol + NADP+ (R11096, EC 1.3.1.-). Catalysed by Delta24-sterol reductase: DHCR24.
* trans,trans-Farnesyl diphosphate <=> ditrans,polycis-Polyprenyl diphosphate. trans,trans-Farnesyl diphosphate + n Isopentenyl diphosphate <=> ditrans,polycis-Polyprenyl diphosphate + n Diphosphate (R05556, EC 2.5.1.87). Catalysed by ditrans,polycis-polyprenyl diphosphate synthase: DHDDS (117093059); dehydrodolichyl diphosphate syntase complex subunit NUS1: NUS1 (117096985).
* trans,trans-Farnesyl diphosphate <=> all-trans-Decaprenyl diphosphate. trans,trans-Farnesyl diphosphate + 7 Isopentenyl diphosphate <=> all-trans-Decaprenyl diphosphate + 7 Diphosphate (R09249, EC 2.5.1.91). Catalysed by decaprenyl-diphosphate synthase subunit 1: PDSS1 (117082450); decaprenyl-diphosphate synthase subunit 2: PDSS2 (117097163).
* trans,trans-Farnesyl diphosphate <=> S-Farnesyl protein. trans,trans-Farnesyl diphosphate + Protein-cysteine <=> S-Farnesyl protein + Diphosphate (R09844, EC 2.5.1.58). Catalysed by protein farnesyltransferase subunit beta: FNTB (117069465); protein farnesyltransferase/geranylgeranyltransferase type-1 subunit alpha: FNTA (117095876).
* S-Farnesyl protein <=> Protein C-terminal S-farnesyl-L-cysteine. S-Farnesyl protein + H2O <=> Protein C-terminal S-farnesyl-L-cysteine + Peptide (R09845, EC 3.4.24.84). Catalysed by STE24 endopeptidase: ZMPSTE24 (117092799); intramembrane prenyl-peptidase: RCE1 (117081550).
* Protein C-terminal S-farnesyl-L-cysteine <=> Protein C-terminal S-farnesyl-L-cysteine methyl ester. S-Adenosyl-L-methionine + Protein C-terminal S-farnesyl-L-cysteine <=> S-Adenosyl-L-homocysteine + Protein C-terminal S-farnesyl-L-cysteine methyl ester (R04496, EC 2.1.1.100). Catalysed by protein-S-isoprenylcysteine O-methyltransferase: ICMT (117093405).
* Farnesylcysteine <=> 2-trans,6-trans-Farnesal. Farnesylcysteine + Oxygen + H2O <=> 2-trans,6-trans-Farnesal + L-Cysteine + Hydrogen peroxide (R09562, EC 1.8.3.5, 1.8.3.6). Catalysed by prenylcysteine oxidase / farnesylcysteine lyase: PCYOX1 (117061975), PCYOX1L (117065581).
* Lanosterol <=> 4,4-Dimethyl-5alpha-cholesta-8,14,24-trien-3beta-ol. Lanosterol + 6 Reduced ferredoxin + 6 H+ + 3 Oxygen <=> 4,4-Dimethyl-5alpha-cholesta-8,14,24-trien-3beta-ol + Formate + 6 Oxidized ferredoxin + 4 H2O (R12323, EC 1.14.15.36). Catalysed by sterol 14alpha-demethylase: 117073642.
* Zymosterol <=> 5alpha-Cholest-8-en-3beta-ol. Zymosterol + NADPH + H+ <=> 5alpha-Cholest-8-en-3beta-ol + NADP+ (R07498, EC 1.3.1.72). Catalysed by Delta24-sterol reductase: DHCR24.
* Acyl-carrier protein + Malonyl-CoA <=> Malonyl-[acyl-carrier protein]. Malonyl-CoA + Acyl-carrier protein <=> CoA + Malonyl-[acyl-carrier protein] (R01626, EC 2.3.1.39). Catalysed by [acyl-carrier-protein] S-malonyltransferase: MCAT (117096362).
* Acetyl-CoA + Oxaloacetate <=> Citrate. ATP + Citrate + CoA <=> ADP + Orthophosphate + Acetyl-CoA + Oxaloacetate (R00352, EC 2.3.3.8). Catalysed by ATP citrate (pro-S)-lyase: ACLY (117066983).
* Acetyl-CoA <=> Malonyl-CoA. ATP + Acetyl-CoA + HCO3- <=> ADP + Orthophosphate + Malonyl-CoA (R00742, EC 6.4.1.2). Catalysed by acetyl-CoA carboxylase / biotin carboxylase 2: ACACB (117089443); acetyl-CoA carboxylase / biotin carboxylase 1: ACACA (117067361).
* Acetaldehyde <=> Acetate. Acetaldehyde + NAD+ + H2O <=> Acetate + NADH + H+ (R00710, EC 1.2.1.3). Catalysed by aldehyde dehydrogenase (NAD+): ALDH3A2 (117070760), ALDH2 (117089390), ALDH16A1 (117091571), ALDH1B1 (117098960); aldehyde dehydrogenase family 9 member A1: ALDH9A1 (117074300); aldehyde dehydrogenase family 7 member A1: ALDH7A1 (117065947), 117083919.
* Acetate <=> Acetyl-CoA. ATP + Acetate + CoA <=> AMP + Diphosphate + Acetyl-CoA (R00235, EC 6.2.1.1). Catalysed by acetyl-CoA synthetase: ACSS1 (117068340), ACSS2 (117068682).
* Propanoyl-CoA + Acetyl-CoA <=> 2-Methylacetoacetyl-CoA. Propanoyl-CoA + Acetyl-CoA <=> CoA + 2-Methylacetoacetyl-CoA (R00927, EC 2.3.1.16). Catalysed by acetyl-CoA acyltransferase 2: ACAA2, 117083992; acetyl-CoA acyltransferase: HADHB; acetyl-CoA acyltransferase 1: ACAA1.
* cis-beta-D-Glucosyl-2-hydroxycinnamate <=> cis-2-Hydroxycinnamate. cis-beta-D-Glucosyl-2-hydroxycinnamate + H2O <=> cis-2-Hydroxycinnamate + D-Glucose (R04998, EC 3.2.1.21). Catalysed by beta-glucosidase: 117085211.
* Acetaldehyde <=> Acetate. Acetaldehyde + NADP+ + H2O <=> Acetate + NADPH + H+ (R00711, EC 1.2.1.5). Catalysed by aldehyde dehydrogenase (NAD(P)+): ALDH3A1 (117070970), ALDH3B2 (117080549), ALDH3B1 (117080943).
* Very-long-chain acyl-CoA + Malonyl-CoA <=> Very-long-chain 3-oxoacyl-CoA. Very-long-chain acyl-CoA + Malonyl-CoA <=> Very-long-chain 3-oxoacyl-CoA + CO2 + CoA (R10825, EC 2.3.1.199). Catalysed by elongation of very long chain fatty acids protein 6: ELOVL6 (117085788); elongation of very long chain fatty acids protein 2: ELOVL2 (117086722); elongation of very long chain fatty acids protein 5: ELOVL5 (117087368); elongation of very long chain fatty acids protein 1: ELOVL1 (117092736); elongation of very long chain fatty acids protein 3: ELOVL3 (117067743); elongation of very long chain fatty acids protein 4: ELOVL4 (117097580); elongation of very long chain fatty acids protein 7: ELOVL7 (117065166).
* Malonyl-CoA <=> Dodecanoyl-[acyl-carrier protein]. Malonyl-CoA + Acetyl-CoA <=> Dodecanoyl-[acyl-carrier protein] (R11671). Catalysed by [acyl-carrier-protein] S-malonyltransferase: MCAT.
* 4-Hydroxybenzoate + all-trans-Nonaprenyl diphosphate <=> 3-Nonaprenyl-4-hydroxybenzoate. all-trans-Nonaprenyl diphosphate + 4-Hydroxybenzoate <=> Diphosphate + 3-Nonaprenyl-4-hydroxybenzoate (R07273, EC 2.5.1.39). Catalysed by 4-hydroxybenzoate polyprenyltransferase: COQ2.
* (9Z,12Z,15Z)-Octadecatrienoic acid <=> Stearidonic acid. (9Z,12Z,15Z)-Octadecatrienoic acid + Reduced acceptor + Oxygen <=> Stearidonic acid + Acceptor + 2 H2O (R07861, EC 1.14.19.-). Catalysed by acyl-CoA 6-desaturase (Delta-6 desaturase): FADS2 (117080261).
* L-Aspartate <=> Oxaloacetate. L-Aspartate + 2-Oxoglutarate <=> Oxaloacetate + L-Glutamate (R00355, EC 2.6.1.1). Catalysed by aspartate aminotransferase, cytoplasmic: GOT1, GOT1L1; aspartate aminotransferase, mitochondrial: 117062085, GOT2.
* Pyruvate <=> Phosphoenolpyruvate. ATP + Pyruvate <=> ADP + Phosphoenolpyruvate (R00200, EC 2.7.1.40). Catalysed by pyruvate kinase: PKM (117070409); pyruvate kinase isozymes R/L: PKLR (117074608).
* Pyruvate <=> Acetyl-CoA. Pyruvate + CoA + NAD+ <=> Acetyl-CoA + CO2 + NADH + H+ (R00209, EC 1.2.1.104). Catalysed by pyruvate dehydrogenase E1 component subunit alpha: PDHA1 (117078518), PDHA2 (117086397); pyruvate dehydrogenase E1 component subunit beta: PDHB (117083059); dihydrolipoyl dehydrogenase: DLD; pyruvate dehydrogenase E2 component (dihydrolipoyllysine-residue acetyltransferase): DLAT (117065165).
